One subsystem of BmicrotiRI (maureencarey/paradigm), a genome-scale metabolic model of an organism or community that the file does not name: 7 reactions and 16 genes.
The model file names no subsystems; reactions are grouped by the subsystem or pathway that their identifiers have in BiGG, VMH, KEGG or MetaCyc, so a group may be only a fragment of its pathway.

1. 3-Mercaptolactate:NAD+ oxidoreductase irreversible, EC 1.1.1.27
   H+ + Mercaptopyruvate + NADH → 3-Mercaptolactate + NAD+  (cytosol)
   Genes: BMR1_01G00020-t32_1-p1
   MetaNetX MNXR101419

2. Alanyl aminopeptidase (cys-gly), EC 3.4.13.18, 3.4.11.23, 3.4.13.-, 3.4.11.1, 3.4.11.2
   Cys Gly + H2O → L-Cysteine + Glycine  (cytosol)
   Genes: BMR1_02g01305-t32_1-p1 or BMR1_02g03960-t32_1-p1 or BMR1_03g04230-t32_1-p1
   Rhea 28785, 28784; KEGG R00899; MetaNetX MNXR95828

3. Sulfate adenyltransferase, EC 2.7.7.4
   ATP + GTP + H2O + Sulfate → Adenosine 5'-phosphosulfate + GDP + Phosphate + Diphosphate  (cytosol)
   Genes: BMR1_02g01720-t32_1-p1 or BMR1_02g03725-t32_1-p1 or BMR1_03g02171-t32_1-p1 or BMR1_03g03490-t32_1-p1 or BmR1_04g06380-t32_1-p1
   MetaNetX MNXR104241

4. Adenylyl-sulfate kinase, EC 2.7.1.25
   Adenosine 5'-phosphosulfate + ATP → ADP + H+ + 3'-Phosphoadenylyl sulfate  (cytosol)
   Genes: BMR1_03g03490-t32_1-p1
   Rhea 24155, 24153; KEGG R00509; MetaNetX MNXR95159

5. Phosphoadenylyl-sulfate reductase (thioredoxin), EC 1.8.4.8
   3'-Phosphoadenylyl sulfate + Reduced thioredoxin → 2 H+ + Adenosine 3',5'-bisphosphate + Sulfite + Oxidized thioredoxin  (cytosol)
   Genes: BMR1_03g01656-t32_1-p1 or BMR1_03g02466-t32_1-p1 or BmR1_04g07072-t32_1-p1
   KEGG R02021; MetaNetX MNXR102376

6. Sulfite reductase (NADPH2), EC 1.8.1.2
   5 H+ + 3 NADPH + Sulfite → 3 H2O + Hydrogen sulfide + 3 NADP+  (cytosol)
   Genes: BMR1_02g03610-t32_1-p1
   Rhea 13802, 13801; KEGG R00858; MetaNetX MNXR104650

7. Phosphoadenylyl-sulfate reductase (glutaredoxin), EC 1.8.4.8
   Glutaredoxin (reduced) + 3'-Phosphoadenylyl sulfate → Glutaredoxin (oxidized) + 2 H+ + Adenosine 3',5'-bisphosphate + Sulfite  (cytosol)
   Genes: BMR1_02g02145-t32_1-p1 or BMR1_03g02100-t32_1-p1 or BMR1_03g03545-t32_1-p1
   MetaNetX MNXR102377

Subsystem: Cysteine Metabolism